One subsystem of AGORA2 Escherichia coli P0299438 3, a genome-scale metabolic model of Escherichia coli P0299438 3, version 2.01: 11 reactions and 14 genes.

1. Acetoacetyl Coenzyme A:Acetate Coa-Transferase, EC 6.2.1.16
   Acetoacetate + ATP + CoA -> Acetoacetyl-CoA + AMP + Diphosphate  (cytosol)
   Genes: (ECP02994383_RS10035 or ECP02994383_RS17215) and unknown gene

2. Methylmalonyl-CoA mutase, EC 5.4.99.2
   Succinyl-CoA <-> (R)-methylmalonyl-CoA(5-)  (cytosol)
   Genes: ECP02994383_RS16420

3. 2-Oxobutanoate formate lyase, EC 2.3.1.54
   2-Oxobutanoate + CoA -> Formate + Propanoyl-CoA  (cytosol)
   Genes: (ECP02994383_RS17915 or ECP02994383_RS04470 or ECP02994383_RS22395) or ECP02994383_RS17915

4. 2-Methylcitrate Synthase, EC 2.3.3.5
   H2O + Oxaloacetate + Propanoyl-CoA -> 2-methylcitrate(3-) + CoA + H+  (cytosol)
   Genes: ECP02994383_RS01800

5. 2-methylcitrate dehydratase, EC 4.2.1.79
   2-methylcitrate(3-) -> (Z)-but-2-ene-1,2,3-tricarboxylate + H2O  (cytosol)
   Genes: ECP02994383_RS01805

6. 2-methylisocitrate dehydratase, EC 4.2.1.99
   (Z)-but-2-ene-1,2,3-tricarboxylate + H2O -> (2S,3R)-3-hydroxybutane-1,2,3-tricarboxylate  (cytosol)

7. methylisocitrate lyase, EC 4.1.3.30
   (2S,3R)-3-hydroxybutane-1,2,3-tricarboxylate <-> Pyruvate + Succinate  (cytosol)
   Genes: ECP02994383_RS01795

8. Phosphate acetyltransferase, EC 2.3.1.8
   phosphate + Propanoyl-CoA -> CoA + Propanoyl phosphate  (cytosol)
   Genes: ECP02994383_RS13090

9. Propionate kinase, EC 2.7.2.1
   ADP + Propanoyl phosphate <-> ATP + Propionate  (cytosol)
   Genes: (ECP02994383_RS17920 or ECP02994383_RS13085) or ECP02994383_RS17920

10. Acetate Coenzyme A Ligase (ADP-Forming), EC 6.2.1.13
   ATP + CoA + Propionate -> ADP + phosphate + Propanoyl-CoA  (cytosol)
   Genes: ECP02994383_RS23260 and ECP02994383_RS01810

11. Acetyl Coenzyme A Synthase (Propionate), EC 6.2.1.17
   ATP + CoA + Propionate -> AMP + Propanoyl-CoA + Diphosphate  (cytosol)
   Genes: ECP02994383_RS01810

Subsystem: Propanoate metabolism